Roseibacterium-elongatum (paromita98/RECONSTRUCTION-OF-GENOME-SCALE-METABOLIC-MODEL): L-aspartate degradation II (aerobic)
Organism: Roseicyclus elongatus
4 reactions and 2 genes.

- NH3 + ATP + L-Glutamate => Phosphate + H+ + ADP + L-Glutamine in the cytosol. L-Glutamate:ammonia ligase (ADP-forming) (EC 6.3.1.2), encoded by NZ_CP004372_1_3327982_3329277. KEGG R00253; MetaNetX MNXR100024.
- L-Aspartate => NH3 + Fumarate in the cytosol. L-Aspartate ammonia-lyase (EC 4.3.1.1), encoded by NZ_CP004372_1_2637787_2636396. KEGG R00490; MetaNetX MNXR96099.
- NH3 + ATP + Undecaprenyl-diphospho-N-acetylmuramoyl-(N-acetylglucosamine)-L-alanyl-D-glutamyl-L-lysyl-D-alanyl-D-alanine => Phosphate + H+ + ADP + Undecaprenyl-diphospho-N-acetylmuramoyl-(N-acetylglucosamine)-L-alanyl-D-glutaminyl-L-lysyl-D-alanyl-D-alanine in the cytosol. glutamine synthetase, putative (EC 6.3.1.2), encoded by NZ_CP004372_1_3327982_3329277.
- NH3 + ATP + Undecaprenyl-diphospho-N-acetylmuramoyl--N-acetylglucosamine-L-ala-D-glu-meso-2-6-diaminopimeloyl-D-ala-D-ala => Phosphate + H+ + ADP + Undecaprenyl-diphospho-N-acetylmuramoyl-(N-acetylglucosamine)-L-alanyl-D-glutaminyl-meso-2,6-diaminopimeloyl-D-alanyl-D-alanine in the cytosol. glutamine synthetase, putative (EC 6.3.1.2), encoded by NZ_CP004372_1_3327982_3329277.

Genes: NZ_CP004372_1_3327982_3329277, NZ_CP004372_1_2637787_2636396